De Novo Triacylglycerol Biosynthesis TG(20:1(11Z)/22:6(4Z,7Z,10Z,13Z,16Z,19Z)/20:4(5Z,8Z,11Z,14Z)) (SMP0155590, PW157259)

Organism: Bos taurus
Category: Metabolite Pathway / Metabolic
Propagated by homology from SMP0022984

Description:
A triglyceride (TG, triacylglycerol, TAG, or triacylglyceride) is an ester derived from glycerol and three fatty acids. Triglycerides are the main constituents of body fat in humans and other animals, as well as vegetable fat. They are also present in the blood to enable the bidirectional transference of adipose fat and blood glucose from the liver, and are a major component of human skin oils. (Wikipedia) De novo biosynthesis of triglycerides is also known as the phosphatidic acid pathway, and it is mainly associated with the liver and adipose tissue. All membrane-localized enzymes are coloured dark green in the image. First, dihydroxyacetone phosphate (or glycerone phosphate) from glycolysis is used by the cytosolic enzyme glycerol-3-phosphate dehydrogenase [NAD(+)] to synthesize sn-glycerol 3-phosphate. Second, the mitochondrial outer membrane enzyme glycerol-3-phosphate acyltransferase esterifies an acyl-group to the sn-1 position of sn-glycerol 3-phosphate to form 1-acyl-sn-glycerol 3-phosphate (lysophosphatidic acid or LPA). The next three steps are localized to the endoplasmic reticulum membrane. The enzyme 1-acyl-sn-glycerol-3-phosphate acyltransferase converts LPA into phosphatidic acid (1,2-diacyl-sn-glycerol 3-phosphate) by esterifying an acyl-group to the sn-2 position of the glycerol backbone. Next, magnesium-dependent phosphatidate phosphatase catalyzes the conversion of phosphatidic acid into diacylglycerol. Last, the enzyme diacylglycerol O-acyltransferase synthesizes triacylglycerol from diacylglycerol and a fatty acyl-CoA.

Reactions among these elements:
1. Dihydroxyacetone phosphate + NADH => Glycerol 3-phosphate + NAD; catalysed by Glycerol-3-phosphate dehydrogenase [NAD(+)], cytoplasmic (GPD1)
2. Gondoyl-CoA + Glycerol 3-phosphate => Coenzyme A + LysoPA(20:1(11Z)/0:0); catalysed by Glycerol-3-phosphate acyltransferase (GNPAT)
3. LysoPA(20:1(11Z)/0:0) + Docosahexaenoyl-CoA => Coenzyme A + PA(20:1(11Z)/22:6(4Z,7Z,10Z,13Z,16Z,19Z)); catalysed by 1-Acyl-sn-glycerol-3-phosphate acyltransferase (AGPAT1)
4. PA(20:1(11Z)/22:6(4Z,7Z,10Z,13Z,16Z,19Z)) + Water => DG(20:1(11Z)/22:6(4Z,7Z,10Z,13Z,16Z,19Z)/0:0) + Phosphate; catalysed by Phosphatidate phosphatase
5. DG(20:1(11Z)/22:6(4Z,7Z,10Z,13Z,16Z,19Z)/0:0) + Arachidonyl-CoA => TG(20:1(11Z)/22:6(4Z,7Z,10Z,13Z,16Z,19Z)/20:4(5Z,8Z,11Z,14Z)) + Coenzyme A; catalysed by Diacylglycerol O-acyltransferase

Proteins:
Glycerol-3-phosphate dehydrogenase [NAD(+)], cytoplasmic (GPD1, Q5EA88)

Metabolites:
Arachidonyl-CoA; Coenzyme A; DG(20:1(11Z)/22:6(4Z,7Z,10Z,13Z,16Z,19Z)/0:0); Dihydroxyacetone phosphate; Docosahexaenoyl-CoA; Glycerol 3-phosphate; Gondoyl-CoA; Hydrogen Ion; LysoPA(20:1(11Z)/0:0); NAD; NADH; PA(20:1(11Z)/22:6(4Z,7Z,10Z,13Z,16Z,19Z)); Phosphate; TG(20:1(11Z)/22:6(4Z,7Z,10Z,13Z,16Z,19Z)/20:4(5Z,8Z,11Z,14Z)); Water

References:
PMID 16305752, PMID 16276094, PMID 11860120, PMID 19393038, PMID 11827942, PMID 12077321